125 (SBRG/bigg_models), a genome-scale metabolic model of an organism or community that the file does not name: subsystems with one or two reactions

Alternate Carbon metabolism
1. 2,4-dihydroxyhept-2-ene-1,7-dioic acid aldolase, EC 4.1.2, 4.1.2.52
   2,4-Dihydroxyhept-2-enedioate => Pyruvate + Succinic semialdehyde  (cytosol)
   Genes: ECB_04225 and ECB_02171

Transport Outer Membrane
1. Salmochelin S4 Fe III transport via ton system extracellular
   H+ [periplasm] + Salmochelin-S4-Fe-III [extracellular] => Salmochelin-S4-Fe-III [periplasm] + H+ [cytosol]
   Genes: (ECB_00550 or ECB_02084) and (ECB_01226 and ECB_02879 and ECB_02880)

Histidine metabolism
1. UROCANH
   H2O + Urocanate => 4-Imidazolone-5-propanoate  (cytosol) Closed in the default model.

Translation
1. Pseudouridylate synthase
   2 H+ + Uracil + alpha-D-Ribose 5-phosphate => H2O + Pseudouridine 5-phosphate  (cytosol)
   Genes: ECB_02484

Tyrosine metabolism
1. 2-oxo-hept-3-ene-1,7-dioate hydratase, EC 4.2.1.-
   2-Oxohept-3-ene-1,7-dioate + H2O => 2,4-Dihydroxyhept-2-enedioate  (cytosol)
   Genes: ECB_04226

Tryptophan metabolism
1. Tryptophan transaminase, EC 2.6.1.27
   L-Tryptophan + 2-Oxoglutarate <=> L-Glutamate + Indolepyruvate  (cytosol)
   Genes: ECB_03926 or ECB_03926

Benzoate degradation
1. 3-oxoadipyl-CoA thiolase, EC 2.3.1.16, 2.3.1.174
   CoA + 3-Oxoadipyl-CoA => Acetyl-CoA + Succinyl-CoA  (cytosol)
   Genes: ECB_02692

purine metabolism
1. DAMPK
   dAMP + ATP <=> ADP + dADP  (cytosol)
   Genes: ECB_00425

penicillin breakdown
1. Penicillin transport via outer membrane porin
   Penicillin G [extracellular] <=> Penicillin G [periplasm]
   Genes: ECB_00238 or ECB_00933 or ECB_01348 or ECB_02142
2. 6 aminopenicillanic acid transport via outer membrane porin
   6 Aminopenicillanic acid [extracellular] <=> 6 Aminopenicillanic acid [periplasm]
   Genes: ECB_00238 or ECB_00933 or ECB_01348 or ECB_02142

Lipopolysaccharide Biosynthesis Recycling
1. Phosphoethanolamine lipid IVa transport via vector periplasm to extracellular
   1' Phosphoethanolamin lipidIVa + periplasmic lipid A binding protein => 1' Phosphoethanolamin lipidIVa  (periplasm)
   Genes: (ECB_03066 and ECB_04127 and ECB_04128) or (ECB_03066 and ECB_04127 and ECB_04128 and ECB_03064)
2. Phosphoethanolamine lipid IVa transport via vector periplasm to extracellular
   1' Phosphoethanolamin lipidIVa [periplasm] => periplasmic lipid A binding protein [periplasm] + 1' Phosphoethanolamin lipidIVa [extracellular]
   Genes: ECB_00058 and ECB_00610